AGORA2 Clostridium clostridioforme 2 1 49FAA: Tryptophan metabolism
Organism: Clostridium clostridioforme 2 1 49FAA
15 reactions and 23 genes.

1. 5-Hydroxyindoleacetaldehyde:Oxygen Oxidoreductase (5HOXINDACTO2OX), EC 1.2.3.1
   (5-hydroxyindol-3-yl)acetaldehyde + H2O + O2 => 5-Hydroxyindoleacetate + Hydrogen peroxide + H+  (cytosol)
   Genes: WP_002593246.1

2. Acetyl Coenzyme A C-Acetyltransferase (ACACT1r), EC 2.3.1.9
   2 Acetyl-CoA <=> Acetoacetyl-CoA + CoA  (cytosol)
   Genes: (WP_002584618.1 or WP_003523175.1 or HMPREF9467_RS06545 or HMPREF9467_RS21575 or HMPREF9467_RS00975) or (HMPREF9467_RS06545 or HMPREF9467_RS21575 or HMPREF9467_RS00975)

3. 2-Aminomuconate Reductase (AMCOXO), EC 1.5.1.-
   2-aminomuconate(2-) + H2O + H+ + NADPH => 2-oxoadipate(2-) + NADP+ + Ammonium  (cytosol)
   Genes: WP_002583630.1

4. anthranilate synthase (ANS), EC 4.1.3.27
   chorismate + L-glutamine => anthranilate + L-glutamate + H+ + Pyruvate  (cytosol)
   Genes: 742735.4.1483_1.peg or 742735.4.1484_2.peg

5. anthranilate phosphoribosyltransferase (ANPRT), EC 2.4.2.18
   anthranilate + 5-Phospho-alpha-D-ribose 1-diphosphate => Diphosphate + N-(5-Phospho-D-ribosyl)anthranilate  (cytosol)
   Genes: 742735.4.1485_5.peg

6. phosphoribosylanthranilate isomerase (PRAI), EC 5.3.1.24
   N-(5-Phospho-D-ribosyl)anthranilate <=> 1-(2-Carboxyphenylamino)-1-deoxy-D-ribulose 5-phosphate  (cytosol)
   Genes: 742735.4.1487_6.peg

7. indole-3-glycerol-phosphate synthase (IGPS), EC 4.1.1.48
   1-(2-Carboxyphenylamino)-1-deoxy-D-ribulose 5-phosphate + H+ => C-(3-Indolyl)-glycerol 3-phosphate + CO2 + H2O  (cytosol)
   Genes: 742735.4.1486_9.peg

8. tryptophan synthase (indoleglycerol phosphate) (TRPS1), EC 4.2.1.20
   C-(3-Indolyl)-glycerol 3-phosphate + L-serine => Glyceraldehyde 3-phosphate + H2O + L-tryptophan  (cytosol)
   Genes: 742735.4.1488_11.peg or 742735.4.1489_10.peg

9. (1S,2R)-1-C-(indol-3-yl)glycerol 3-phosphate (TRPS3r), EC 4.2.1.20
   C-(3-Indolyl)-glycerol 3-phosphate <=> Glyceraldehyde 3-phosphate + Indole  (cytosol)
   Genes: HMPREF9467_RS07395 and HMPREF9467_RS07390

10. tryptophan synthase (indole) (TRPS2), EC 4.2.1.122, 4.2.1.20
   Indole + L-serine => H2O + L-tryptophan  (cytosol)
   Genes: HMPREF9467_RS07390 and HMPREF9467_RS07395

11. Tryptophanase (L-tryptophan) irreversible (TRPAS2i)
   H2O + L-tryptophan => Indole + Ammonium + Pyruvate  (cytosol)
   Genes: WP_003526550.1 or HMPREF9467_RS25815

12. anthranilate synthase 2 (ANS2), EC 4.1.3.27
   chorismate + Ammonium => anthranilate + H2O + H+ + Pyruvate  (cytosol)
   Genes: HMPREF9467_RS07365 and HMPREF9467_RS07370

13. 5-(2-Formylethyl)-4,6-dihydroxypicolinate: NADP+ Oxidoreductase (FEDHPNTOR)
   5-(beta-Formylethyl)-4,6-dihydroxypicolinate + H2O + NADP+ <=> 5-(beta-Carboxyethyl)-4,6-dihydroxypicolinate + 2 H+ + NADPH  (cytosol)
   Genes: HMPREF9467_RS18310 or WP_002595653.1

14. 5-(2-Formylethyl)-4,6-dihydroxypicolinate: NAD+ Oxidoreductase (FEDHPOR)
   5-(beta-Formylethyl)-4,6-dihydroxypicolinate + H2O + NAD+ <=> 5-(beta-Carboxyethyl)-4,6-dihydroxypicolinate + 2 H+ + NADH  (cytosol)
   Genes: WP_002595653.1 or HMPREF9467_RS18310

15. Picolinic Acid Decarboxylase (PCLAD), EC 4.1.1.45
   cis,cis-2-amino-3-(3-oxoprop-1-enyl)but-2-enedioate + H+ => 2-aminomuconate 6-semialdehyde(1-) + CO2  (cytosol)
   Genes: WP_038260036.1

Genes: WP_002593246.1, WP_002584618.1, WP_003523175.1, HMPREF9467_RS06545, HMPREF9467_RS21575, HMPREF9467_RS00975, WP_002583630.1, 742735.4.1485_5.peg, 742735.4.1483_1.peg, 742735.4.1484_2.peg, HMPREF9467_RS07365, HMPREF9467_RS07370, HMPREF9467_RS18310, WP_002595653.1, 742735.4.1486_9.peg, WP_038260036.1, 742735.4.1487_6.peg, WP_003526550.1, HMPREF9467_RS25815, 742735.4.1488_11.peg, 742735.4.1489_10.peg, HMPREF9467_RS07390, HMPREF9467_RS07395